Lactobacillus plantarum strain TISTR875 (Tjmoutinho/Lactobacillus): Pentose phosphate pathway
Organism: Lactiplantibacillus plantarum
15 reactions and 19 genes.
The model file names no subsystems; reactions are grouped by the subsystem or pathway that their identifiers have in BiGG, VMH, KEGG or MetaCyc, so a group may be only a fragment of its pathway.

reaction | equation | compartment | EC | gene rule | PMID
rxn01108_c: beta-D-Glucose:NAD+ 1-oxoreductase | NAD + beta-D-Glucose ⇌ NADH + H+ + Gluconolactone | cytosol | 1.1.1.118, 1.1.1.47 | 1590_._348_._peg_._2509 or 1590_._348_._peg_._2509 | -
rxn01109_c: beta-D-Glucose:NADP+ 1-oxoreductase | NADP + beta-D-Glucose ⇌ NADPH + H+ + Gluconolactone | cytosol | 1.1.1.119, 1.1.1.47 | 1590_._348_._peg_._2509 or 1590_._348_._peg_._2509 | -
rxn00772_c: ATP:D-ribose 5-phosphotransferase | ATP + D-Ribose ⇌ ADP + H+ + ribose-5-phosphate | cytosol | 2.7.1.15 | 1590_._348_._peg_._1995 or 1590_._348_._peg_._960 | -
rxn00770_c: ATP:D-ribose-5-phosphate diphosphotransferase | ATP + ribose-5-phosphate ⇌ AMP + H+ + PRPP | cytosol | 2.7.6.1 | 1590_._348_._peg_._2388 or 1590_._348_._peg_._2778 | -
rxn01200_c: Sedoheptulose-7-phosphate:D-glyceraldehyde-3-phosphate glycolaldehyde transferase | Glyceraldehyde3-phosphate + Sedoheptulose7-phosphate ⇌ ribose-5-phosphate + D-Xylulose5-phosphate | cytosol | 2.2.1.1 | 1590_._348_._peg_._1309 or 1590_._348_._peg_._404 | -
rxn00778_c: D-Ribose 1,5-phosphomutase | Ribose 1-phosphate ⇌ ribose-5-phosphate | cytosol | 5.4.2.2, 5.4.2.7 | 1590_._348_._peg_._1012 or 1590_._348_._peg_._1039 | -
rxn01116_c: D-Ribulose-5-phosphate 3-epimerase | D-Ribulose5-phosphate ⇌ D-Xylulose5-phosphate | cytosol | 5.1.3.1 | 1590_._348_._peg_._670 | -
rxn01187_c: D-Xylulose 5-phosphate D-glyceraldehyde-3-phosphate-lyase (adding phosphate; acetyl-phosphate-forming) | Phosphate + D-Xylulose5-phosphate → H2O + Glyceraldehyde3-phosphate + Acetylphosphate | cytosol | 4.1.2.22, 4.1.2.9 | 1590_._348_._peg_._1321 or 1590_._348_._peg_._1851 | -
rxn01333_c: sedoheptulose-7-phosphate:D-glyceraldehyde-3-phosphate glyceronetransferase | Glyceraldehyde3-phosphate + Sedoheptulose7-phosphate ⇌ D-fructose-6-phosphate + D-Erythrose4-phosphate | cytosol | 2.2.1.2 | 1590_._348_._peg_._1310 | -
rxn01123_c: ATP:2-dehydro-3-deoxy-D-gluconate 6-phosphotransferase | ATP + 2-keto-3-deoxygluconate ⇌ ADP + H+ + 2-Keto-3-deoxy-6-phosphogluconate | cytosol | 2.7.1.178, 2.7.1.45 | 1590_._348_._peg_._1079 | -
rxn01987_c: Deoxyribokinase | ADP + H+ + deoxyribose-5-phosphate ⇌ ATP + Thyminose | cytosol | 2.7.1.15 | 1590_._348_._peg_._1995 or 1590_._348_._peg_._960 | -
rxn01275_c: ATP:D-Gluconate 6-phosphotransferase | ATP + GLCN ⇌ ADP + H+ + 6-Phospho-D-gluconate | cytosol | 2.7.1.12 | 1590_._348_._peg_._3005 or 1590_._348_._peg_._3005 | -
rxn01115_c: 6-Phospho-D-gluconate:NADP+ 2-oxidoreductase (decarboxylating) | NADP + 6-Phospho-D-gluconate → NADPH + CO2 + D-Ribulose5-phosphate | cytosol | 1.1.1.351, 1.1.1.44 | 1590_._348_._peg_._3006 or 1590_._348_._peg_._598 | -
rxn01975_c: beta-D-Glucose-6-phosphate:NADP+ 1-oxoreductase | NADP + beta-D-Glucose 6-phosphate ⇌ NADPH + H+ + 6-phospho-D-glucono-1-5-lactone | cytosol | 1.1.1.49 | 1590_._348_._peg_._1869 | -
rxn01476_c: 6-Phospho-D-glucono-1,5-lactone lactonohydrolase | H2O + 6-phospho-D-glucono-1-5-lactone → H+ + 6-Phospho-D-gluconate | cytosol | 3.1.1.31 | 1590_._348_._peg_._2822 | -

Genes: 1590_._348_._peg_._2509, 1590_._348_._peg_._1995, 1590_._348_._peg_._960, 1590_._348_._peg_._1079, 1590_._348_._peg_._670, 1590_._348_._peg_._2822, 1590_._348_._peg_._1310, 1590_._348_._peg_._2388, 1590_._348_._peg_._2778, 1590_._348_._peg_._3006, 1590_._348_._peg_._598, 1590_._348_._peg_._1321, 1590_._348_._peg_._1851, 1590_._348_._peg_._1309, 1590_._348_._peg_._404, 1590_._348_._peg_._3005, 1590_._348_._peg_._1869, 1590_._348_._peg_._1012, 1590_._348_._peg_._1039